Cofactor biosynthesis: Vitamin B12 in Synechococcus elongatus PCC 7942 = FACHB-805
Subsystem of iMS837_LA_annotated (SBGlab/GEM-Synechococcus-elongatus-PCC-7942-iMS837), a genome-scale metabolic model of Synechococcus elongatus PCC 7942 = FACHB-805. It holds 4 reactions and 5 genes.
The model file names no subsystems; reactions are grouped by the subsystem or pathway that their identifiers have in BiGG, VMH, KEGG or MetaCyc, so a group may be only a fragment of its pathway.

1. Precorrin-3B synthase (PRE3BS)
   H+ + NADH + Oxygen + Precorrin 3A → H2O + NAD+ + Precorrin 3B  (cytosol)
   Genes: Synpcc7942_1851

2. Precorrin-8X methylmutase (PC8XM), EC 5.4.99.61
   H+ + Precorrin 8X ⇌ Hydrogenobyrinate  (cytosol)
   Genes: Synpcc7942_1852

3. Hydrogenobyrinic acid a,c-diamide synthase (HGYDAS)
   2 ATP + 2 L-Glutamine + 2 H2O + Hydrogenobyrinate → 2 ADP + 2 L-Glutamate + 2 H+ + Hydrogenobyrinate a,c diamide + 2 Orthophosphate  (cytosol)
   Genes: Synpcc7942_1855

4. Siroheme synthsis (SHS1)
   2 S-Adenosyl-L-methionine + Fe2+ + NAD+ + Uroporphyrinogen III → 2 S-Adenosyl-L-homocysteine + 5 H+ + NADH + siroheme  (cytosol)
   Genes: Synpcc7942_2610 and Synpcc7942_2611

Genes: Synpcc7942_1851, Synpcc7942_1855, Synpcc7942_1852, Synpcc7942_2610, Synpcc7942_2611